# Cardiolipin Biosynthesis CL(a-13:0/i-14:0/i-13:0/a-17:0)[rac] (PW398190)

Organism: Homo sapiens
Category: Metabolic

## Description
Cardiolipin (CL) is an important component of the inner mitochondrial membrane where it constitutes about 20% of the total lipid composition. It is essential for the optimal function of numerous enzymes that are involved in mitochondrial energy metabolism (Wikipedia). Cardiolipin biosynthesis occurs mainly in the mitochondria, but there also exists an alternative synthesis route for CDP-diacylglycerol that takes place in the endoplasmic reticulum. This second route may supplement this pathway. All membrane-localized enzymes are coloured dark green in the image. First, dihydroxyacetone phosphate (or glycerone phosphate) from glycolysis is used by the cytosolic enzyme glycerol-3-phosphate dehydrogenase [NAD(+)] to synthesize sn-glycerol 3-phosphate. Second, the mitochondrial outer membrane enzyme glycerol-3-phosphate acyltransferase esterifies an acyl-group to the sn-1 position of sn-glycerol 3-phosphate to form 1-acyl-sn-glycerol 3-phosphate (lysophosphatidic acid or LPA). Third, the enzyme 1-acyl-sn-glycerol-3-phosphate acyltransferase converts LPA into phosphatidic acid (PA or 1,2-diacyl-sn-glycerol 3-phosphate) by esterifying an acyl-group to the sn-2 position of the glycerol backbone. PA is then transferred to the inner mitochondrial membrane to continue cardiolipin synthesis. Fourth, magnesium-dependent phosphatidate cytidylyltransferase catalyzes the conversion of PA into CDP-diacylglycerol. Fifth, CDP-diacylglycerol--glycerol-3-phosphate 3-phosphatidyltransferase synthesizes phosphatidylglycerophosphate (PGP). Sixth, phosphatidylglycerophosphatase and protein-tyrosine phosphatase dephosphorylates PGP to form phosphatidylglycerol (PG). Last, cardiolipin synthase catalyzes the synthesis of cardiolipin by transferring a phosphatidyl group from a second CDP-diacylglycerol to PG. It requires a divalent metal cation cofactor.

## Proteins
Glycerol-3-phosphate dehydrogenase [NAD(+)], cytoplasmic (GPD1, P21695); 1-Acyl-sn-glycerol-3-phosphate acyltransferase epsilon (AGPAT5, Q9NUQ2); Phosphatidate cytidylyltransferase 2 (CDS2, O95674); CDP-diacylglycerol--glycerol-3-phosphate 3-phosphatidyltransferase, mitochondrial (PGS1, Q32NB8); Phosphatidylglycerophosphatase and protein-tyrosine phosphatase 1 (PTPMT1, Q8WUK0); Cardiolipin synthase (CRLS1, Q9UJA2); Glycerol-3-phosphate acyltransferase

## Genes in the diagram
GPAM

## Metabolites
Anteisotridecanoyl-CoA; CDP-DG(a-13:0/i-14:0); CDP-DG(i-13:0/a-17:0); Coenzyme A; Cytidine monophosphate; Cytidine triphosphate; Dihydroxyacetone phosphate; Glycerol 3-phosphate; Hydrogen Ion; Isotetradecanoyl-CoA; LysoPA(a-13:0/0:0); NAD; NADH; PA(a-13:0/i-14:0); PG(16:0/16:0); PGP(a-13:0/i-14:0); Phosphate; Pyrophosphate; Water

## Reactions among these elements
1. Dihydroxyacetone phosphate + NADH => Glycerol 3-phosphate + NAD; enzyme: Glycerol-3-phosphate dehydrogenase [NAD(+)], cytoplasmic (GPD1)
2. Anteisotridecanoyl-CoA + Glycerol 3-phosphate => Coenzyme A + LysoPA(a-13:0/0:0); enzyme: Glycerol-3-phosphate acyltransferase (GPAM)
3. LysoPA(a-13:0/0:0) + Isotetradecanoyl-CoA => PA(a-13:0/i-14:0) + Coenzyme A; enzyme: 1-Acyl-sn-glycerol-3-phosphate acyltransferase epsilon (AGPAT5)
4. Cytidine triphosphate + PA(a-13:0/i-14:0) => Pyrophosphate + CDP-DG(a-13:0/i-14:0); enzyme: Phosphatidate cytidylyltransferase 2 (CDS2)
5. CDP-DG(a-13:0/i-14:0) + Glycerol 3-phosphate => PGP(a-13:0/i-14:0) + Cytidine monophosphate; enzyme: CDP-diacylglycerol--glycerol-3-phosphate 3-phosphatidyltransferase, mitochondrial (PGS1)

## References
PMID 16678169, PMID 21173190, PMID 22409430, PMID 18238778, PMID 16460752